Pathway: Nucleotide excision repair - Novosphingobium sp. BL-52-GroH
KEGG pathway novb03420
Organism: Novosphingobium sp. BL-52-GroH (Prokaryotes > Bacteria > Alphaproteobacteria > Novosphingobium)
The steps and any description are KEGG's general ones. This genome's genes are matched to them by orthology.
Only part of this genome's gene assignments is listed here.
Class: Genetic Information Processing > Replication and repair

Genes
  ligA (ACFFDA_29040): DNA ligase (NAD+) [K01972; EC 6.5.1.2]
  polA (ACFFDA_23670): DNA polymerase I [K02335; EC 2.7.7.7]
  uvrB (ACFFDA_19335): excinuclease ABC subunit B [K03702]
